Pyruvate metabolism in Bifidobacterium pseudocatenulatum DSM 20438
Subsystem of AGORA 1.03 Bifidobacterium pseudocatenulatum DSM 20438, a genome-scale metabolic model of Bifidobacterium pseudocatenulatum DSM 20438. It holds 12 reactions and 12 genes.

- acetaldehyde + CoA + NAD+ <-> Acetyl-CoA + H+ + NADH in the cytosol. acetaldehyde dehydrogenase (acetylating) (EC 1.2.1.10), encoded by 547043.6.peg.294.
- Acetyl-CoA + Carboxybiotin-carboxyl-carrier protein -> Holocarboxylase (biotin covalent bound to Lys residue of apoC) + Malonyl-CoA in the cytosol. Acetyl-CoA:carbon-dioxide ligase (ADP-forming), encoded by 547043.6.peg.364.
- Acetyl-CoA + phosphate <-> Acetyl phosphate + CoA in the cytosol. phosphotransacetylase (EC 2.3.1.8), encoded by 547043.6.peg.1061.
- acetate + ATP <-> Acetyl phosphate + ADP in the cytosol. acetate kinase (EC 2.7.2.1, 2.7.2.15), encoded by 547043.6.peg.1062.
- CO2 + NADH + Succinyl-CoA -> 2-Oxoglutarate + CoA + NAD+ in the cytosol. 2-Oxogluterate synthase, encoded by 547043.6.peg.1347.
- D-Glyceraldehyde + H+ + NADH <-> Glycerol + NAD+ in the cytosol. alcohol dehydrogenase (glycerol) (EC 1.1.1.21, 1.1.1.72), encoded by 547043.6.peg.294 or 547043.6.peg.54.
- butanol + NAD+ <-> Butanal + H+ + NADH in the cytosol. alcohol dehydrogenase (butanol) (EC 1.1.1, 1.1.1.-), encoded by 547043.6.peg.171.
- (S)-lactate + Ubiquinone-8 -> pyruvate + Ubiquinol-8 in the cytosol. L-Lactate dehydrogenase (ubiquinone) (EC 1.1.2.3), encoded by 547043.6.peg.1484 or 547043.6.peg.650.
- 2 Ferricytochrome c + (S)-lactate <-> 2 Ferrocytochrome C + 2 H+ + pyruvate in the cytosol. L-Lactate dehydrogenase, reversible, encoded by 547043.6.peg.1484 or 547043.6.peg.650.
- CoA + pyruvate -> Acetyl-CoA + Formate in the cytosol. pyruvate formate lyase (EC 2.3.1.54), encoded by 547043.6.peg.1399 and 547043.6.peg.1400.
- (S)-lactate + Menaquinone 8 -> Menaquinol 8 + pyruvate in the cytosol. L-Lactate dehydrogenase (menaquinone) (EC 1.1.2.3), encoded by 547043.6.peg.1484 or 547043.6.peg.650.
- H+ + Oxaloacetate + phosphate <-> CO2 + H2O + Phosphoenolpyruvate in the cytosol. phosphoenolpyruvate carboxylase, reversible, encoded by 547043.6.peg.1488.